Pentose phosphate pathway in an organism or community that the file does not name
Subsystem of SRR9275506.asm1 (Gibbons-Lab/2021_microbiome_course_data), a genome-scale metabolic model of an organism or community that the file does not name. It holds 14 reactions and 14 genes.
The model file names no subsystems; reactions are grouped by the subsystem or pathway that their identifiers have in BiGG, VMH, KEGG or MetaCyc, so a group may be only a fragment of its pathway.

- Sedoheptulose 1,7-bisphosphate <-> Dihydroxyacetone phosphate + D-Erythrose 4-phosphate in the cytosol. Sedoheptulose 1,7-bisphosphate D-glyceraldehyde-3-phosphate-lyase (EC 4.1.2.13), encoded by k141_58_73.
- Glyceraldehyde 3-phosphate + Sedoheptulose 7-phosphate <-> D-Erythrose 4-phosphate + D-Fructose 6-phosphate in the cytosol. Transaldolase (EC 2.2.1.2), encoded by k141_28_78.
- D-Erythrose 4-phosphate + D-Xylulose 5-phosphate <-> D-Fructose 6-phosphate + Glyceraldehyde 3-phosphate in the cytosol. Transketolase (EC 2.2.1.1), encoded by k141_28_77.
- Alpha-D-Ribose 5-phosphate + D-Xylulose 5-phosphate <-> Glyceraldehyde 3-phosphate + Sedoheptulose 7-phosphate in the cytosol. Transketolase (EC 2.2.1.1), encoded by k141_28_77.
- D-Glucose 6-phosphate + NADP+ <-> 6-phospho-D-glucono-1,5-lactone + H+ + NADPH in the cytosol. Glucose 6-phosphate dehydrogenase (EC 1.1.1.363, 1.1.1.49), encoded by k141_11_25.
- 6-phospho-D-glucono-1,5-lactone + H2O -> 6-Phospho-D-gluconate + H+ in the cytosol. 6-phosphogluconolactonase (EC 3.1.1.31), encoded by k141_11_27.
- 6-Phospho-D-gluconate -> 2-Dehydro-3-deoxy-D-gluconate 6-phosphate + H2O in the cytosol. 6-phosphogluconate dehydratase (EC 4.2.1.12), encoded by k141_57_11 or k141_8_28.
- 2-Dehydro-3-deoxy-D-gluconate 6-phosphate -> Glyceraldehyde 3-phosphate + Pyruvate in the cytosol. 2-dehydro-3-deoxy-phosphogluconate aldolase (EC 4.1.2.14, 4.1.2.55), no gene assigned.
- 6-Phospho-D-gluconate + NADP+ -> CO2 + NADPH + D-Ribulose 5-phosphate in the cytosol. Phosphogluconate dehydrogenase (EC 1.1.1.351, 1.1.1.44), encoded by k141_11_28 or k141_56_26.
- D-Ribulose 5-phosphate <-> D-Xylulose 5-phosphate in the cytosol. Ribulose 5-phosphate 3-epimerase (EC 5.1.3.1), encoded by k141_33_19 or k141_4_9.
- Phosphate + D-Xylulose 5-phosphate -> Acetyl phosphate + Glyceraldehyde 3-phosphate + H2O in the cytosol. Phosphoketolase (xylulose-5-phosphate utilizing), encoded by k141_33_128.
- Alpha-D-Ribose 5-phosphate <-> D-Ribulose 5-phosphate in the cytosol. Ribose-5-phosphate isomerase (EC 5.3.1.6), encoded by k141_56_189.
- D-Glucose 6-phosphate <-> Beta D glucose 6 phosphate in the cytosol. Glucose 6 phosphate isomerase (EC 5.1.3.15, 5.3.1.9), encoded by k141_56_61.
- Beta D glucose 6 phosphate + NADP+ -> 6-phospho-D-glucono-1,5-lactone + H+ + NADPH in the cytosol. Beta-D-Glucose-6-phosphate NADP+ 1-oxoreductase (EC 1.1.1.363, 1.1.1.49), encoded by k141_11_25.